One subsystem of Neisseria bacilliformis 914 NLAC 0 29744 674333 (ModelSEED/AGORA2_models), a genome-scale metabolic model of Neisseria bacilliformis: 7 reactions and 11 genes.
The model file names no subsystems; reactions are grouped by the subsystem or pathway that their identifiers have in BiGG, VMH, KEGG or MetaCyc, so a group may be only a fragment of its pathway.

- Aminoacetaldehyde + H2O + NAD+ ⇌ Glycine + 2 H+ + NADH in the cytoplasm. aldehyde dehydrogenase (aminoacetaldehyde, nad[c]) (EC 1.2.1.3), encoded by ADE87_RS05015. MetaNetX MNXR27865.
- Acetyl-CoA + Carboxybiotin-carboxyl-carrier protein → Holocarboxylase (biotin covalent bound to Lys residue of apoC) + Malonyl-CoA in the cytoplasm. Acetyl-CoA:carbon-dioxide ligase (ADP-forming) (EC 6.4.1.2), encoded by ADE87_RS06645 and ADE87_RS06870. MetaNetX MNXR48676.
- Acetate + ATP ⇌ Acetyl phosphate + ADP in the cytoplasm. acetate kinase (EC 2.7.2.1), encoded by ADE87_RS02995. MetaNetX MNXR390.
- Acetyl-CoA + phosphate ⇌ Acetyl phosphate + CoA in the cytoplasm. phosphotransacetylase (EC 2.3.1.8), encoded by ADE87_RS04585. MetaNetX MNXR4502.
- CO2 + NADH + Succinyl-CoA → 2-Oxoglutarate + CoA + NAD+ in the cytoplasm. 2-Oxogluterate synthase (EC 1.2.4.2, 1.8.1.4, 2.3.1.61), encoded by ADE87_RS03635 or ADE87_RS03645 or ADE87_RS03640. MetaNetX MNXR595.
- Ethanol + NAD+ ⇌ Acetaldehyde + H+ + NADH in the cytoplasm. alcohol dehydrogenase (ethanol) (EC 1.1.1.1, 1.1.1.71), encoded by ADE87_RS05010 or ADE87_RS00960. Rhea 25293; KEGG R00754; MetaNetX MNXR95725.
- 2 Ferricytochrome c + L-lactate → 2 Ferrocytochrome C + 2 H+ + Pyruvate in the cytoplasm. L-Lactate dehydrogenase, irreversible, encoded by ADE87_RS01110.

Subsystem: Pyruvate metabolism